D-Glutamine and D-glutamate metabolism in an organism or community that the file does not name
Subsystem of Ochrobactrum_A_rhizosphaerae_MAG_02__testmultiplegenomes.RAST.fbamodel (TheMEMOLab/SalmonMicrobialGenomeAtlas_SMGA), a genome-scale metabolic model of an organism or community that the file does not name. It holds 3 reactions and 3 genes.
The model file names no subsystems; reactions are grouped by the subsystem or pathway that their identifiers have in BiGG, VMH, KEGG or MetaCyc, so a group may be only a fragment of its pathway.

1. UDP-N-acetylmuramate:L-alanine ligase (ADP-forming), EC 6.3.2.8
   ATP + L-Alanine + UDP-MurNAc → ADP + Phosphate + H+ + UDP-N-acetylmuramoyl-L-alanine  (cytosol_0)
   Genes: Ochrobactrum_A_rhizosphaerae_MAG_02__testmultiplegenomes.RAST.CDS.1287

2. UDP-N-acetylmuramoyl-L-alanine:D-glutamate ligase(ADP-forming), EC 6.3.2.9
   ATP + D-Glutamate + UDP-N-acetylmuramoyl-L-alanine → ADP + Phosphate + H+ + UDP-N-acetylmuramoyl-L-alanyl-D-glutamate  (cytosol_0)
   Genes: Ochrobactrum_A_rhizosphaerae_MAG_02__testmultiplegenomes.RAST.CDS.1284

3. glutamate racemase, EC 5.1.1.3
   L-Glutamate ⇌ D-Glutamate  (cytosol_0)
   Genes: Ochrobactrum_A_rhizosphaerae_MAG_02__testmultiplegenomes.RAST.CDS.1751